Cysteine and methionine metabolism in Chlamydomonas reinhardtii
Subsystem of iCre1355_hetero (pramotec/GSMN_chlamy), a genome-scale metabolic model of Chlamydomonas reinhardtii. It holds 12 reactions and 12 genes.

reaction | equation | compartment | EC | gene rule | PMID
L-Cysteine:2-oxoglutarate aminotransferase | L-Cysteine + 2-Oxoglutarate <-> Mercaptopyruvate + L-Glutamate | mitochondria | 2.6.1.1, 2.6.1.3 | Cre02.g097900.t1.2 or Cre09.g387726.t1.1 or Cre06.g257950.t1.2 or Cre02.g147302.t1.1 | -
3-Mercaptopyruvate:sulfite sulfurtransferase | Mercaptopyruvate + HSO3- <-> Thiosulfate + Pyruvate | mitochondria | - | Cre13.g607050.t1.2 | -
O3-Acetyl-L-serine acetate-lyase (adding hydrogen sulfide), mitochondria | O-Acetyl-L-serine + Thiosulfate -> S-Sulfo-L-cysteine + Acetate + H+ | mitochondria | 2.5.1.47 | Cre16.g685550.t1.2 or Cre03.g172850.t1.2 or Cre08.g367600.t1.2 | -
3-sulfinopyruvate hydrolase (spontaneous), chloroplast | 3-Sulfinopyruvate + H2O -> HSO3- + Pyruvate | chloroplast | 3.13.1 | - | -
3-sulfinopyruvate hydrolase (spontaneous), mitochondria | 3-Sulfinopyruvate + H2O -> HSO3- + Pyruvate | mitochondria | 3.13.1 | - | -
O3-Acetyl-L-serine acetate-lyase (adding hydrogen sulfide), cytosol | O-Acetyl-L-serine + Thiosulfate -> S-Sulfo-L-cysteine + Acetate + H+ | cytosol | 2.5.1.47 | Cre16.g664250.t1.2 or Cre16.g685550.t1.2 or Cre03.g172850.t1.2 or Cre08.g367600.t1.2 or Cre03.g144627.t1.1 | -
O3-Acetyl-L-serine acetate-lyase (adding hydrogen sulfide), chloroplast | O-Acetyl-L-serine + Thiosulfate -> S-Sulfo-L-cysteine + Acetate + H+ | chloroplast | 2.5.1.47 | Cre16.g685550.t1.2 or Cre03.g172850.t1.2 or Cre03.g144627.t1.1 | -
O-Succinyl-L-homoserine succinate-lyase (adding cysteine) | O-Succinyl-L-homoserine + L-Cysteine -> L-Cystathionine + Succinate + H+ | chloroplast | 2.5.1.48 | Cre03.g144627.t1.1 | -
O-Succinyl-L-homoserine succinate-lyase (deaminating;2-oxobutanoate-forming) | O-Succinyl-L-homoserine + H2O -> 2-Oxobutanoate + Succinate + Ammonium + H+ | chloroplast | 2.5.1.48, 4.2.99.9, 4.3.1 | Cre03.g144627.t1.1 | -
D-cysteine sulfide-lyase (deaminating; pyruvate-forming), mitochondria | H2O + D-Cysteine -> H+ + Ammonium + Pyruvate + Hydrogen sulfide | mitochondria | - | Cre07.g319320.t1.1 or Cre07.g319400.t1.2 | -
D-cysteine sulfide-lyase (deaminating; pyruvate-forming), chloroplast | H2O + D-Cysteine -> H+ + Ammonium + Pyruvate + Hydrogen sulfide | chloroplast | - | Cre07.g319320.t1.1 or Cre07.g319400.t1.2 | -
O-succinyl-L-homoserine succinate-lyase (adding hydrogen sulfide) | O-Succinyl-L-homoserine + Hydrogen sulfide -> L-Homocysteine + Succinate | chloroplast | 2.5.1.-, 2.5.1.48 | Cre03.g144627.t1.1 | -